One subsystem of Diaphorobacter-nitroreducens (paromita98/RECONSTRUCTION-OF-GENOME-SCALE-METABOLIC-MODEL), a genome-scale metabolic model of Diaphorobacter nitroreducens: 7 reactions and 5 genes.

reaction | equation | compartment | EC | gene rule | PMID
L-Cysteine hydrogen-sulfide-lyase (deaminating; pyruvate-forming) | H2O + L-Cysteine -> H+ + Pyruvate + NH3 + H2S | cytosol | 4.4.1.1, 4.2.1.15 | NZ_CP016278_1_1361493_1362770 or NZ_CP016278_1_3646229_3644937 or NZ_CP016278_1_561856_563037 or NZ_CP016278_1_653924_652644 | -
L-Cystine L-Cysteine-lyase (deaminating) | H2O + L-Cystine <-> Pyruvate + NH3 + Thiocysteine | cytosol | 4.4.1.1, 4.2.1.15 | NZ_CP016278_1_1361493_1362770 or NZ_CP016278_1_3646229_3644937 or NZ_CP016278_1_561856_563037 or NZ_CP016278_1_653924_652644 | -
Cystathionine L-homocysteine-lyase (deaminating) | H2O + Cystathionine -> Pyruvate + NH3 + Homocysteine | cytosol | 4.4.1.13, 4.4.1.6, 4.4.1.8 | NZ_CP016278_1_1346368_1345160 | -
Selenocystathionine L-homocysteine-lyase (deaminating) | H2O + Selenocystathionine -> Pyruvate + NH3 + Selenohomocysteine | cytosol | 4.4.1.13, 4.4.1.6, 4.4.1.8 | NZ_CP016278_1_1346368_1345160 | -
S-Alkyl-L-cysteine alkylthiol-lyase (deaminating) | H2O + H+ + S-Alkyl-L-cysteine -> Pyruvate + NH3 + Alkyl thiol | cytosol | 4.4.1.13, 4.4.1.6, 4.4.1.8 | NZ_CP016278_1_1346368_1345160 | -
RS-CH2-CH(NH3+)COO- thiol-lyase (deaminating) | H2O + H+ + S-Aryl-L-cysteine -> Pyruvate + NH3 + RSH | cytosol | 4.4.1.13, 4.4.1.6, 4.4.1.8 | NZ_CP016278_1_1346368_1345160 | -
L-cystathionine L-homocysteine-lyase (deaminating; pyruvate-forming) | H2O + (2R)-2-azaniumyl-4-{[(2R)-2-azaniumyl-2-carboxylatoethyl]sulfanyl}butanoate -> Pyruvate + NH3 + Homocysteine | cytosol | 4.4.1.13, 4.4.1.6, 4.4.1.8 | NZ_CP016278_1_1346368_1345160 | -

Genes: NZ_CP016278_1_1361493_1362770, NZ_CP016278_1_3646229_3644937, NZ_CP016278_1_561856_563037, NZ_CP016278_1_653924_652644, NZ_CP016278_1_1346368_1345160

Subsystem: glucosinolate biosynthesis from hexahomomethionine